Pathway: Carbon metabolism - Martelella lutilitoris
KEGG pathway mlut01200
Organism: Martelella lutilitoris (Prokaryotes > Bacteria > Alphaproteobacteria > Martelella)
Genes are placed on KEGG's reference pathway by orthology. The organism may not use every step.
Class: Pathway map

## Pentose phosphate pathway (Pentose phosphate cycle) (module M00004, complete in this genome)
Step 1: beta-D-Glucose 6-phosphate => D-Glucono-1,5-lactone 6-phosphate. beta-D-Glucose 6-phosphate + NADP+ <=> D-Glucono-1,5-lactone 6-phosphate + NADPH + H+ (R02736, EC 1.1.1.363, 1.1.1.49). Catalysed by glucose-6-phosphate 1-dehydrogenase: zwf (JET14_08130), zwf (JET14_16670). Alternatively: beta-D-Glucose 6-phosphate + NAD+ <=> D-Glucono-1,5-lactone 6-phosphate + NADH + H+ (R10907, EC 1.1.1.363). Catalysed by glucose-6-phosphate 1-dehydrogenase: zwf.
Step 2: D-Glucono-1,5-lactone 6-phosphate => 6-Phospho-D-gluconate. D-Glucono-1,5-lactone 6-phosphate + H2O <=> 6-Phospho-D-gluconate (R02035, EC 3.1.1.31). Catalysed by 6-phosphogluconolactonase: pgl (JET14_16675).
Step 3: 6-Phospho-D-gluconate => D-Ribulose 5-phosphate. 6-Phospho-D-gluconate + NADP+ <=> D-Ribulose 5-phosphate + CO2 + NADPH + H+ (R01528, EC 1.1.1.44). Catalysed by 6-phosphogluconate dehydrogenase: gndA (JET14_07300), gnd (JET14_08125). Alternatively: 6-Phospho-D-gluconate + NAD+ <=> D-Ribulose 5-phosphate + CO2 + NADH + H+ (R10221, EC 1.1.1.343). Catalysed by 6-phosphogluconate dehydrogenase: gndA, gnd.
Step 4: D-Ribulose 5-phosphate <=> D-Xylulose 5-phosphate (R01529, EC 5.1.3.1). Catalysed by ribulose-phosphate 3-epimerase: JET14_12435.
Step 5: From the product of step 3: D-Ribulose 5-phosphate <=> D-Ribose 5-phosphate. D-Ribose 5-phosphate <=> D-Ribulose 5-phosphate (R01056, EC 5.3.1.6). Catalysed by ribose 5-phosphate isomerase A: rpiA (JET14_11730).
Step 6: D-Ribose 5-phosphate + D-Xylulose 5-phosphate <=> Sedoheptulose 7-phosphate + D-Glyceraldehyde 3-phosphate. Sedoheptulose 7-phosphate + D-Glyceraldehyde 3-phosphate <=> D-Ribose 5-phosphate + D-Xylulose 5-phosphate (R01641, EC 2.2.1.1). Catalysed by transketolase: tkt (JET14_08015), tkt (JET14_16305), JET14_17600, JET14_17605.
Step 7: Sedoheptulose 7-phosphate + D-Glyceraldehyde 3-phosphate <=> D-Erythrose 4-phosphate + D-Fructose 6-phosphate (R08575, EC 2.2.1.2). Catalysed by transaldolase: tal (JET14_01125).
Step 8: D-Erythrose 4-phosphate + D-Xylulose 5-phosphate <=> D-Fructose 6-phosphate + D-Glyceraldehyde 3-phosphate. D-Fructose 6-phosphate + D-Glyceraldehyde 3-phosphate <=> D-Erythrose 4-phosphate + D-Xylulose 5-phosphate (R01067, EC 2.2.1.1). Catalysed by transketolase: tkt, JET14_17600, JET14_17605.
Step 9: D-Fructose 6-phosphate <=> alpha-D-Glucose 6-phosphate. alpha-D-Glucose 6-phosphate <=> D-Fructose 6-phosphate (R13199, EC 5.3.1.9). Catalysed by glucose-6-phosphate isomerase: pgi (JET14_01105).
Step 10: alpha-D-Glucose 6-phosphate <=> beta-D-Glucose 6-phosphate (R02739, EC 5.3.1.9). Catalysed by glucose-6-phosphate isomerase: pgi.

## Citrate cycle (TCA cycle, Krebs cycle) (module M00009, complete in this genome)
Step 1: Acetyl-CoA + Oxaloacetate <=> Citrate. Citrate + CoA <=> Acetyl-CoA + H2O + Oxaloacetate (R00351, EC 2.3.3.1, 2.3.3.5). Catalysed by citrate synthase: gltA (JET14_09530), JET14_15905; 2-methylcitrate synthase: prpC (JET14_01795).
Step 2: Citrate => Isocitrate. Citrate <=> cis-Aconitate + H2O (R01325, EC 4.2.1.3). Catalysed by aconitate hydratase: acnA (JET14_18145); aconitate hydratase 2 / 2-methylisocitrate dehydratase: JET14_18355. Then: Isocitrate <=> cis-Aconitate + H2O (R01900, EC 4.2.1.3). Catalysed by aconitate hydratase: acnA; aconitate hydratase 2 / 2-methylisocitrate dehydratase: JET14_18355. Alternatively: Citrate <=> Isocitrate (R01324, EC 4.2.1.3). Catalysed by aconitate hydratase: acnA; aconitate hydratase 2 / 2-methylisocitrate dehydratase: JET14_18355.
Step 3: Isocitrate => 2-Oxoglutarate. Isocitrate + NADP+ <=> Oxalosuccinate + NADPH + H+ (R01899, EC 1.1.1.42). Catalysed by isocitrate dehydrogenase: JET14_09220. Then: Oxalosuccinate <=> 2-Oxoglutarate + CO2 (R00268, EC 1.1.1.42). Catalysed by isocitrate dehydrogenase: JET14_09220. Alternatively: Isocitrate + NADP+ <=> 2-Oxoglutarate + CO2 + NADPH + H+ (R00267, EC 1.1.1.42). Catalysed by isocitrate dehydrogenase: JET14_09220.
Step 4: 2-Oxoglutarate + Enzyme N6-(lipoyl)lysine => [Dihydrolipoyllysine-residue succinyltransferase] S-succinyldihydrolipoyllysine. 2-Oxoglutarate + Thiamin diphosphate <=> 3-Carboxy-1-hydroxypropyl-ThPP + CO2 (R00621, EC 1.2.4.2). Catalysed by 2-oxoglutarate dehydrogenase E1 component: JET14_05185. Then: 3-Carboxy-1-hydroxypropyl-ThPP + Enzyme N6-(lipoyl)lysine <=> [Dihydrolipoyllysine-residue succinyltransferase] S-succinyldihydrolipoyllysine + Thiamin diphosphate (R03316, EC 1.2.4.2). Catalysed by 2-oxoglutarate dehydrogenase E1 component: JET14_05185. Alternatively: 2-Oxoglutarate + Enzyme N6-(lipoyl)lysine <=> [Dihydrolipoyllysine-residue succinyltransferase] S-succinyldihydrolipoyllysine + CO2 (R01700, EC 1.2.4.2). Catalysed by 2-oxoglutarate dehydrogenase E1 component: JET14_05185.
Step 5: [Dihydrolipoyllysine-residue succinyltransferase] S-succinyldihydrolipoyllysine => Succinyl-CoA + Enzyme N6-(dihydrolipoyl)lysine. Succinyl-CoA + Enzyme N6-(dihydrolipoyl)lysine <=> CoA + [Dihydrolipoyllysine-residue succinyltransferase] S-succinyldihydrolipoyllysine (R02570, EC 2.3.1.61). Catalysed by 2-oxoglutarate dehydrogenase E2 component (dihydrolipoamide succinyltransferase): odhB (JET14_05190).
Step 6: Enzyme N6-(dihydrolipoyl)lysine => Enzyme N6-(lipoyl)lysine. Enzyme N6-(dihydrolipoyl)lysine + NAD+ <=> Enzyme N6-(lipoyl)lysine + NADH + H+ (R07618, EC 1.8.1.4). Catalysed by dihydrolipoyl dehydrogenase: JET14_05205, lpdA (JET14_09455).
Step 7: Succinyl-CoA <=> Succinate. ATP + Succinate + CoA <=> ADP + Orthophosphate + Succinyl-CoA (R00405, EC 6.2.1.5). Catalysed by succinyl-CoA synthetase alpha subunit: sucD (JET14_05180); succinyl-CoA synthetase beta subunit: sucC (JET14_05175).
Step 8: Succinate <=> Fumarate. Quinone + Succinate <=> Hydroquinone + Fumarate (R02164, EC 1.3.5.1). Catalysed by succinate dehydrogenase flavoprotein subunit: JET14_05150; succinate dehydrogenase iron-sulfur subunit: JET14_05155; succinate dehydrogenase cytochrome b subunit: sdhC (JET14_05140); succinate dehydrogenase membrane anchor subunit: sdhD (JET14_05145).
Step 9: Fumarate <=> (S)-Malate. (S)-Malate <=> Fumarate + H2O (R01082, EC 4.2.1.2). Catalysed by fumarate hydratase, class II: fumC (JET14_11745).
Step 10: (S)-Malate <=> Oxaloacetate. (S)-Malate + NAD+ <=> Oxaloacetate + NADH + H+ (R00342, EC 1.1.1.37). Catalysed by malate dehydrogenase: mdh (JET14_05170).

## Glycolysis, core module involving three-carbon compounds (module M00002, complete in this genome)
Step 1: Glycerone phosphate <=> D-Glyceraldehyde 3-phosphate. D-Glyceraldehyde 3-phosphate <=> Glycerone phosphate (R01015, EC 5.3.1.1). Catalysed by triosephosphate isomerase (TIM): JET14_12470.
Step 2: D-Glyceraldehyde 3-phosphate <=> 3-Phospho-D-glyceroyl phosphate. D-Glyceraldehyde 3-phosphate + Orthophosphate + NAD+ <=> 3-Phospho-D-glyceroyl phosphate + NADH + H+ (R01061, EC 1.2.1.12). Catalysed by glyceraldehyde 3-phosphate dehydrogenase (phosphorylating): gap (JET14_16310).
Step 3: 3-Phospho-D-glyceroyl phosphate <=> 3-Phospho-D-glycerate. ATP + 3-Phospho-D-glycerate <=> ADP + 3-Phospho-D-glyceroyl phosphate (R01512, EC 2.7.2.3). Catalysed by phosphoglycerate kinase: JET14_14560.
Step 4: 3-Phospho-D-glycerate <=> 2-Phospho-D-glycerate. 2-Phospho-D-glycerate <=> 3-Phospho-D-glycerate (R01518, EC 5.4.2.11). Catalysed by 2,3-bisphosphoglycerate-dependent phosphoglycerate mutase: JET14_01255.
Step 5: 2-Phospho-D-glycerate <=> Phosphoenolpyruvate. 2-Phospho-D-glycerate <=> Phosphoenolpyruvate + H2O (R00658, EC 4.2.1.11). Catalysed by enolase 1/2/3: eno (JET14_09855).
Step 6: Phosphoenolpyruvate => Pyruvate. ATP + Pyruvate <=> ADP + Phosphoenolpyruvate (R00200, EC 2.7.1.40). Catalysed by pyruvate kinase: JET14_01535, pyk (JET14_16385).

## Methylcitrate cycle (module M00982, complete in this genome)
Step 1: Oxaloacetate + Propanoyl-CoA <=> 2-Methylcitrate. 2-Methylcitrate + CoA <=> Propanoyl-CoA + Oxaloacetate + H2O (R00931, EC 2.3.3.5). Catalysed by 2-methylcitrate synthase: prpC.
Step 2: 2-Methylcitrate => 2-Methyl-trans-aconitate. Reaction R11263. No gene is listed for this step.
Step 3: 2-Methyl-trans-aconitate => (Z)-But-2-ene-1,2,3-tricarboxylate. Reaction R11264. No gene is listed for this step.
* Alternative to steps 2-3: 2-Methylcitrate => (Z)-But-2-ene-1,2,3-tricarboxylate. 2-Methylcitrate <=> (Z)-But-2-ene-1,2,3-tricarboxylate + H2O (R04424, EC 4.2.1.79). Catalysed by 2-methylcitrate dehydratase: JET14_01800.
Step 4: (Z)-But-2-ene-1,2,3-tricarboxylate <=> (2S,3R)-3-Hydroxybutane-1,2,3-tricarboxylate. (2S,3R)-3-Hydroxybutane-1,2,3-tricarboxylate <=> (Z)-But-2-ene-1,2,3-tricarboxylate + H2O (R04425, EC 4.2.1.99). Catalysed by aconitate hydratase 2 / 2-methylisocitrate dehydratase: JET14_18355; aconitate hydratase A / 2-methylisocitrate dehydratase: acnA.
Step 5: (2S,3R)-3-Hydroxybutane-1,2,3-tricarboxylate <=> Succinate. (2S,3R)-3-Hydroxybutane-1,2,3-tricarboxylate <=> Pyruvate + Succinate (R00409, EC 4.1.3.30). Catalysed by isocitrate/methylisocitrate lyase: aceA (JET14_08920); methylisocitrate lyase: prpB (JET14_01790).
Step 6: Succinate <=> Fumarate. Reaction R02164 (JET14_05150, JET14_05155, sdhC, sdhD), as in step 8 of module M00009.
Step 7: Fumarate <=> (S)-Malate. Reaction R01082 (fumC), as in step 9 of module M00009.
Step 8: (S)-Malate <=> Oxaloacetate. Reaction R00342 (mdh), as in step 10 of module M00009.

## Glyoxylate cycle (module M00012, complete in this genome)
Step 1: Acetyl-CoA + Oxaloacetate <=> Citrate. Reaction R00351 (gltA, JET14_15905, prpC), as in step 1 of module M00009.
Step 2: Citrate => cis-Aconitate. Reaction R01325 (acnA, JET14_18355), as in step 2 of module M00009.
Step 3: cis-Aconitate => Isocitrate. Reaction R01900 (acnA, JET14_18355), as in step 2 of module M00009.
Step 4: Isocitrate => Glyoxylate. Isocitrate <=> Succinate + Glyoxylate (R00479, EC 4.1.3.1). Catalysed by isocitrate/methylisocitrate lyase: aceA.
Step 5: Acetyl-CoA + Glyoxylate <=> (S)-Malate. (S)-Malate + CoA <=> Acetyl-CoA + H2O + Glyoxylate (R00472, EC 2.3.3.9). Catalysed by malate synthase: JET14_01165.
Step 6: (S)-Malate <=> Oxaloacetate. Reaction R00342 (mdh), as in step 10 of module M00009.

## Entner-Doudoroff pathway, glucose-6P => glyceraldehyde-3P + pyruvate (module M00008, complete in this genome)
Step 1: beta-D-Glucose 6-phosphate => D-Glucono-1,5-lactone 6-phosphate. Reaction R02736 (zwf), as in step 1 of module M00004.
Step 2: D-Glucono-1,5-lactone 6-phosphate => 6-Phospho-D-gluconate. Reaction R02035 (pgl), as in step 2 of module M00004.
Step 3: 6-Phospho-D-gluconate => 2-Dehydro-3-deoxy-6-phospho-D-gluconate. 6-Phospho-D-gluconate <=> 2-Dehydro-3-deoxy-6-phospho-D-gluconate + H2O (R02036, EC 4.2.1.12). Catalysed by phosphogluconate dehydratase: edd (JET14_16680).
Step 4: 2-Dehydro-3-deoxy-6-phospho-D-gluconate <=> D-Glyceraldehyde 3-phosphate + Pyruvate (R05605, EC 4.1.2.14). Catalysed by 2-dehydro-3-deoxyphosphogluconate aldolase / (4S)-4-hydroxy-2-oxoglutarate aldolase: JET14_01015.

## Glycine cleavage system (module M00621, complete in this genome)
Step 1: Glycine + Lipoylprotein <=> [Protein]-S8-aminomethyldihydrolipoyllysine + CO2 (R03425, EC 1.4.4.2). Catalysed by glycine cleavage system P protein (glycine dehydrogenase): gcvP (JET14_10295).
Step 2: [Protein]-S8-aminomethyldihydrolipoyllysine + Tetrahydrofolate <=> Dihydrolipoylprotein + 5,10-Methylenetetrahydrofolate + Ammonia (R04125, EC 2.1.2.10). Catalysed by glycine cleavage system T protein (aminomethyltransferase): gcvT (JET14_10285).
Step 3: Dihydrolipoylprotein => Lipoylprotein. Dihydrolipoylprotein + NAD+ <=> Lipoylprotein + NADH + H+ (R03815, EC 1.8.1.4). Catalysed by dihydrolipoyl dehydrogenase: JET14_05205, lpdA.
Step 4: From the substrate of step 2: Glycine + Tetrahydrofolate => Ammonia + 5,10-Methylenetetrahydrofolate. Glycine + Tetrahydrofolate + NAD+ <=> 5,10-Methylenetetrahydrofolate + Ammonia + CO2 + NADH + H+ (R01221, EC 1.4.1.27). Catalysed by glycine cleavage system P protein (glycine dehydrogenase): gcvP; dihydrolipoyl dehydrogenase: JET14_05205, lpdA; glycine cleavage system T protein (aminomethyltransferase): gcvT; glycine cleavage system H protein: gcvH (JET14_10290).

## Serine biosynthesis, glycerate-3P => serine (module M00020, complete in this genome)
Step 1: 3-Phospho-D-glycerate => 3-Phosphonooxypyruvate. 3-Phospho-D-glycerate + NAD+ <=> 3-Phosphonooxypyruvate + NADH + H+ (R01513, EC 1.1.1.95). Catalysed by D-3-phosphoglycerate dehydrogenase / 2-oxoglutarate reductase: JET14_06550.
Step 2: 3-Phosphonooxypyruvate => O-Phospho-L-serine. O-Phospho-L-serine + 2-Oxoglutarate <=> 3-Phosphonooxypyruvate + L-Glutamate (R04173, EC 2.6.1.52). Catalysed by phosphoserine aminotransferase: JET14_06545.
Step 3: O-Phospho-L-serine => L-Serine. O-Phospho-L-serine + H2O <=> L-Serine + Orthophosphate (R00582, EC 3.1.3.3). Catalysed by phosphoserine phosphatase: serB (JET14_11175).

## Cysteine biosynthesis, serine => cysteine (module M00021, complete in this genome)
Step 1: L-Serine => O-Acetyl-L-serine. L-Serine + Acetyl-CoA <=> O-Acetyl-L-serine + CoA (R00586, EC 2.3.1.30). Catalysed by serine O-acetyltransferase: cysE (JET14_12600).
Step 2: O-Acetyl-L-serine + Hydrogen sulfide => L-Cysteine. O-Acetyl-L-serine + Hydrogen sulfide <=> L-Cysteine + Acetate (R00897, EC 2.5.1.47). Catalysed by cysteine synthase: JET14_10880, cysK (JET14_15785).

## Phosphate acetyltransferase-acetate kinase pathway, acetyl-CoA => acetate (module M00579, complete in this genome)
Step 1: Acetyl-CoA <=> Acetyl phosphate. Acetyl-CoA + Orthophosphate <=> CoA + Acetyl phosphate (R00230, EC 2.3.1.8). Catalysed by phosphate acetyltransferase: pta (JET14_14375), JET14_20120.
Step 2: Acetyl phosphate <=> Acetate. ATP + Acetate <=> ADP + Acetyl phosphate (R00315, EC 2.7.2.1). Catalysed by acetate kinase: JET14_07955.

## CAM (Crassulacean acid metabolism), light (module M00169, complete in this genome)
Step 1: (S)-Malate <=> Pyruvate + CO2. (S)-Malate + NADP+ <=> Pyruvate + CO2 + NADPH + H+ (R00216, EC 1.1.1.40). Catalysed by malate dehydrogenase (oxaloacetate-decarboxylating)(NADP+): JET14_05005.
Step 2: Pyruvate => Phosphoenolpyruvate. ATP + Pyruvate + Orthophosphate <=> AMP + Phosphoenolpyruvate + Diphosphate (R00206, EC 2.7.9.1). Catalysed by pyruvate, orthophosphate dikinase: JET14_16200.

## Reductive pentose phosphate cycle (Calvin cycle) (module M00165, partly present)
Step 1: CO2 + D-Ribulose 1,5-bisphosphate => 3-Phospho-D-glycerate. Reaction R00024. No gene is listed for this step.
Step 2: 3-Phospho-D-glycerate <=> 3-Phospho-D-glyceroyl phosphate. Reaction R01512 (JET14_14560), as in step 3 of module M00002.
Step 3: 3-Phospho-D-glyceroyl phosphate <=> D-Glyceraldehyde 3-phosphate. Reaction R01061 (gap), as in step 2 of module M00002.
Step 4: D-Glyceraldehyde 3-phosphate <=> Glycerone phosphate. Reaction R01015 (JET14_12470), as in step 1 of module M00002.
Step 5: D-Glyceraldehyde 3-phosphate + Glycerone phosphate <=> D-Fructose 1,6-bisphosphate. D-Fructose 1,6-bisphosphate <=> Glycerone phosphate + D-Glyceraldehyde 3-phosphate (R01068, EC 4.1.2.13). Catalysed by fructose-bisphosphate aldolase, class II: JET14_05380.
Step 6: D-Fructose 1,6-bisphosphate => D-Fructose 6-phosphate. Reaction R00762. No gene is listed for this step.
Step 7: D-Fructose 6-phosphate + D-Glyceraldehyde 3-phosphate <=> D-Erythrose 4-phosphate + D-Xylulose 5-phosphate. Reaction R01067 (tkt, JET14_17600, JET14_17605), as in step 8 of module M00004.
Step 8: D-Erythrose 4-phosphate + Glycerone phosphate => Sedoheptulose 1,7-bisphosphate. Sedoheptulose 1,7-bisphosphate <=> Glycerone phosphate + D-Erythrose 4-phosphate (R01829, EC 4.1.2.13). Catalysed by fructose-bisphosphate aldolase, class II: JET14_05380.
Step 9: From the product of step 7: D-Erythrose 4-phosphate + D-Fructose 6-phosphate <=> Sedoheptulose 7-phosphate + D-Glyceraldehyde 3-phosphate. Reaction R08575 (tal), as in step 7 of module M00004.
Step 10: From the product of step 8: Sedoheptulose 1,7-bisphosphate => Sedoheptulose 7-phosphate. Reaction R01845. No gene is listed for this step.
Step 11: Sedoheptulose 7-phosphate + D-Glyceraldehyde 3-phosphate <=> D-Ribose 5-phosphate + D-Xylulose 5-phosphate. Reaction R01641 (tkt, JET14_17600, JET14_17605), as in step 6 of module M00004.
Step 12: D-Ribose 5-phosphate <=> D-Ribulose 5-phosphate. Reaction R01056 (rpiA), as in step 5 of module M00004.
Step 13: From the product of step 11: D-Xylulose 5-phosphate <=> D-Ribulose 5-phosphate. Reaction R01529 (JET14_12435), as in step 4 of module M00004.
Step 14: D-Ribulose 5-phosphate => D-Ribulose 1,5-bisphosphate. Reaction R01523. No gene is listed for this step.

## Further reactions
* Acetyl-CoA => Malonyl-CoA. ATP + Acetyl-CoA + HCO3- <=> ADP + Orthophosphate + Malonyl-CoA (R00742, EC 6.4.1.2). Catalysed by acetyl-CoA carboxylase, biotin carboxylase subunit: accC (JET14_06605); acetyl-CoA carboxylase carboxyl transferase subunit alpha: JET14_02605; acetyl-CoA carboxylase carboxyl transferase subunit beta: JET14_00155; acetyl-CoA carboxylase biotin carboxyl carrier protein: JET14_06610.
* Crotonoyl-CoA <=> (S)-3-Hydroxybutanoyl-CoA. (S)-3-Hydroxybutanoyl-CoA <=> Crotonoyl-CoA + H2O (R03026, EC 4.2.1.150). Catalysed by short-chain-enoyl-CoA hydratase: JET14_00060.
* (S)-3-Hydroxybutanoyl-CoA <=> Acetoacetyl-CoA. (S)-3-Hydroxybutanoyl-CoA + NAD+ <=> Acetoacetyl-CoA + NADH + H+ (R01975, EC 1.1.1.35). Catalysed by 3-hydroxyacyl-CoA dehydrogenase: JET14_00945, JET14_17175.
* Acetoacetyl-CoA <=> Acetyl-CoA. 2 Acetyl-CoA <=> CoA + Acetoacetyl-CoA (R00238, EC 2.3.1.9). Catalysed by acetyl-CoA C-acetyltransferase: JET14_04815.
* Pyruvate => Oxaloacetate. ATP + Pyruvate + HCO3- <=> ADP + Orthophosphate + Oxaloacetate (R00344, EC 6.4.1.1). Catalysed by pyruvate carboxylase: pyc (JET14_00425).
* alpha-D-Glucose => alpha-D-Glucose 6-phosphate. ATP + alpha-D-Glucose <=> ADP + alpha-D-Glucose 6-phosphate (R01786, EC 2.7.1.2). Catalysed by glucokinase: JET14_01265; glucokinase: JET14_16960.
* Hydrogen peroxide => Oxygen. 2 Hydrogen peroxide <=> Oxygen + 2 H2O (R00009, EC 1.11.1.6). Catalysed by catalase: JET14_14130.
* Glycine => L-Serine. 5,10-Methylenetetrahydrofolate + Glycine + H2O <=> Tetrahydrofolate + L-Serine (R00945, EC 2.1.2.1). Catalysed by glycine hydroxymethyltransferase: JET14_05820.
* D-Glycerate => 2-Phospho-D-glycerate. D-Glycerate + ATP <=> 2-Phospho-D-glycerate + ADP (R08572, EC 2.7.1.165). Catalysed by glycerate 2-kinase: JET14_04555.
* Acetate => Acetyl-CoA. ATP + Acetate + CoA <=> AMP + Diphosphate + Acetyl-CoA (R00235, EC 6.2.1.1). Catalysed by acetyl-CoA synthetase: acs (JET14_00455).
* 10-Formyltetrahydrofolate => 5,10-Methenyltetrahydrofolate. 5,10-Methenyltetrahydrofolate + H2O <=> 10-Formyltetrahydrofolate + H+ (R01655, EC 3.5.4.9). Catalysed by methylenetetrahydrofolate dehydrogenase (NADP+) / methenyltetrahydrofolate cyclohydrolase: folD (JET14_00495), JET14_03345.
* 5,10-Methenyltetrahydrofolate => 5,10-Methylenetetrahydrofolate. 5,10-Methylenetetrahydrofolate + NADP+ <=> 5,10-Methenyltetrahydrofolate + NADPH (R01220, EC 1.5.1.5). Catalysed by methylenetetrahydrofolate dehydrogenase (NADP+) / methenyltetrahydrofolate cyclohydrolase: folD, JET14_03345.
* 5,10-Methylenetetrahydrofolate => 5-Methyltetrahydrofolate. 5-Methyltetrahydrofolate + NAD+ <=> 5,10-Methylenetetrahydrofolate + NADH + H+ (R07168, EC 1.5.1.54). Catalysed by methylenetetrahydrofolate reductase (NADH): JET14_00550, metF (JET14_09285).
* 3-Oxopropanoate => Acetyl-CoA. 3-Oxopropanoate + CoA + NAD+ <=> Acetyl-CoA + CO2 + NADH + H+ (R00705, EC 1.2.1.18, 1.2.1.27). Catalysed by malonate-semialdehyde dehydrogenase (acetylating) / methylmalonate-semialdehyde dehydrogenase: JET14_14600.
* 3-Oxopropanoate => Acetyl-CoA. 3-Oxopropanoate + CoA + NADP+ <=> Acetyl-CoA + CO2 + NADPH + H+ (R00706, EC 1.2.1.18). Catalysed by malonate-semialdehyde dehydrogenase (acetylating) / methylmalonate-semialdehyde dehydrogenase: JET14_14600.
* 2-Dehydro-3-deoxy-D-gluconate => 2-Dehydro-3-deoxy-6-phospho-D-gluconate. ATP + 2-Dehydro-3-deoxy-D-gluconate <=> ADP + 2-Dehydro-3-deoxy-6-phospho-D-gluconate (R01541, EC 2.7.1.45). Catalysed by 2-dehydro-3-deoxygluconokinase: JET14_18525.
* Oxaloacetate => Phosphoenolpyruvate. ATP + Oxaloacetate <=> ADP + Phosphoenolpyruvate + CO2 (R00341, EC 4.1.1.49). Catalysed by phosphoenolpyruvate carboxykinase (ATP): JET14_20480.
* D-Ribose 5-phosphate <=> 5-Phospho-alpha-D-ribose 1-diphosphate. ATP + D-Ribose 5-phosphate <=> AMP + 5-Phospho-alpha-D-ribose 1-diphosphate (R01049, EC 2.7.6.1). Catalysed by ribose-phosphate pyrophosphokinase: JET14_03890, JET14_21375.
* Pyruvate => Acetyl-CoA. Pyruvate + CoA + NAD+ <=> Acetyl-CoA + CO2 + NADH + H+ (R00209, EC 1.2.1.104). Catalysed by pyruvate dehydrogenase E1 component subunit alpha: pdhA (JET14_09430); pyruvate dehydrogenase E1 component subunit beta: JET14_09435; dihydrolipoyl dehydrogenase: JET14_05205, lpdA; pyruvate dehydrogenase E2 component (dihydrolipoyllysine-residue acetyltransferase): JET14_09440.
* (S)-3-Hydroxybutanoyl-CoA <=> Acetoacetyl-CoA. (S)-3-Hydroxybutanoyl-CoA + NADP+ <=> Acetoacetyl-CoA + NADPH + H+ (R01976, EC 1.1.1.157). Catalysed by 3-hydroxybutyryl-CoA dehydrogenase: JET14_15825, JET14_17135.
* 2-Oxoglutarate => Succinyl-CoA. 2-Oxoglutarate + CoA + NAD+ <=> Succinyl-CoA + CO2 + NADH + H+ (R08549, EC 1.2.1.105). Catalysed by 2-oxoglutarate dehydrogenase E1 component: JET14_05185; dihydrolipoyl dehydrogenase: JET14_05205, lpdA; 2-oxoglutarate dehydrogenase E2 component (dihydrolipoamide succinyltransferase): odhB.
* alpha-D-Glucose 6-phosphate <=> beta-D-Fructose 6-phosphate (R02740, EC 5.3.1.9). Catalysed by glucose-6-phosphate isomerase: pgi.
* L-Serine => Ammonia + Pyruvate. L-Serine <=> Pyruvate + Ammonia (R00220, EC 4.3.1.17, 4.3.1.19). Catalysed by L-serine dehydratase: JET14_12655; threonine dehydratase: ilvA (JET14_07355).
* D-Gluconic acid => 6-Phospho-D-gluconate. ATP + D-Gluconic acid <=> ADP + 6-Phospho-D-gluconate (R01737, EC 2.7.1.12). Catalysed by gluconokinase: JET14_00680.
* Formaldehyde => Formate. S-Formylglutathione + H2O <=> Formate + Glutathione (R00527, EC 3.1.2.12). Catalysed by S-formylglutathione hydrolase: fghA (JET14_10255).
* Formaldehyde => Formate. S-(Hydroxymethyl)glutathione + NAD+ <=> S-Formylglutathione + NADH + H+ (R06983, EC 1.1.1.284). Catalysed by S-(hydroxymethyl)glutathione dehydrogenase / alcohol dehydrogenase: JET14_10240.

## Modules complete in this genome
* Serine biosynthesis, glycerate-3P => serine (M00020)
* Cysteine biosynthesis, serine => cysteine (M00021)
* Citrate cycle, first carbon oxidation, oxaloacetate => 2-oxoglutarate (M00010)
* Citrate cycle, second carbon oxidation, 2-oxoglutarate => oxaloacetate (M00011)
* Glyoxylate cycle (M00012)
* Glycolysis, core module involving three-carbon compounds (M00002)
* Pentose phosphate pathway (Pentose phosphate cycle) (M00004)
* PRPP biosynthesis, ribose-5P => PRPP (M00005)
* Pentose phosphate pathway, oxidative phase, glucose-6P => ribulose-5P (M00006)
* Pentose phosphate pathway, non-oxidative phase, fructose-6P => ribose-5P (M00007)
* Entner-Doudoroff pathway, glucose-6P => glyceraldehyde-3P + pyruvate (M00008)
* Citrate cycle (TCA cycle, Krebs cycle) (M00009)
* Glycine cleavage system (M00621)
* Phosphate acetyltransferase-acetate kinase pathway, acetyl-CoA => acetate (M00579)
* Pyruvate oxidation, pyruvate => acetyl-CoA (M00307)
* CAM (Crassulacean acid metabolism), light (M00169)
* Methylcitrate cycle (M00982)
